Valine, leucine and isoleucine degradation in Rickettsia heilongjiangensis (strain ATCC VR-1524 / 054)
Subsystem of Path2Models BMID000000141438, a genome-scale metabolic model of Rickettsia heilongjiangensis (strain ATCC VR-1524 / 054). It holds 18 reactions and 15 genes.
The model assigns no subsystems; reactions are grouped by the KEGG pathway of their KEGG reaction, so a group may be only a fragment of its pathway. Arrows are two-way because the pipeline did not curate directions.

- acetoacetate + succinyl-CoA(5-) ⇌ acetoacetyl-CoA(4-) + succinate(2-) in the intracellular. succinyl-CoA:acetoacetate CoA-transferase (EC 2.8.3.5), encoded by Rh054_04990 or Rh054_04995.
- CoA + acetoacetyl-CoA(4-) ⇌ 2 acetyl-CoA(4-) in the intracellular. Acetyl-CoA:acetyl-CoA C-acetyltransferase (EC 2.3.1.16, 2.3.1.9), encoded by Rh054_06225.
- H2O + 3-methylbut-2-enoyl-CoA ⇌ 3-hydroxyisovaleryl-CoA in the intracellular. 3-Hydroxyisopentyl-CoA hydro-lyase (EC 4.2.1.17), encoded by Rh054_04586.
- H2O + 2-methylbut-2-enoyl-CoA ⇌ (2S,3S)-3-hydroxy-2-methylbutanoyl-CoA(4-) in the intracellular. (2S,3S)-3-Hydroxy-2-methylbutanoyl-CoA hydro-liase (EC 4.2.1.17), encoded by Rh054_04586.
- H(+) + NADH(2-) + 2-methylacetoacetyl-CoA(4-) ⇌ (2S,3S)-3-hydroxy-2-methylbutanoyl-CoA(4-) + NAD(+) in the intracellular. (2S,3S)-3-hydroxy-2-methylbutanoyl-CoA:NAD+ oxidoreductase (EC 1.1.1.178, 1.1.1.35), encoded by Rh054_04586.
- H(+) + NADH(2-) + Enzyme N6-(lipoyl)lysine ⇌ dihydrolipoylprotein + NAD(+) in the intracellular. enzyme N6-(dihydrolipoyl)lysine:NAD+ oxidoreductase (EC 1.8.1.4), encoded by Rh054_04095 or Rh054_06745 or Rh054_01330 or Rh054_01335 or Rh054_01970 or Rh054_01975 or Rh054_03905.
- dihydrolipoylprotein + 2-methylbutanoyl-CoA ⇌ CoA + [Dihydrolipoyllysine-residue (2-methylpropanoyl)transferase] S-(2-methylbutanoyl)dihydrolipoyllysine in the intracellular. (S)-2-methylbutanoyl-CoA:enzyme N6-(dihydrolipoyl)lysine S-(2-methylbutanoyl)transferase (EC 2.3.1.168), encoded by Rh054_04095 or Rh054_06745.
- H(+) + [Dihydrolipoyllysine-residue (2-methylpropanoyl)transferase] S-(2-methylbutanoyl)dihydrolipoyllysine + Thiamine diphosphate ⇌ 2-Methyl-1-hydroxybutyl-TPP + Enzyme N6-(lipoyl)lysine in the intracellular. R07604 (EC 1.2.4.4), encoded by Rh054_04095 or Rh054_06745.
- 2 H(+) + (S)-3-methyl-2-oxovalerate + Thiamine diphosphate ⇌ CO(2) + 2-Methyl-1-hydroxybutyl-TPP in the intracellular. R07603 (EC 1.2.4.4), encoded by Rh054_04095 or Rh054_06745.
- 3-hydroxy-2-isobutyrate + NAD(+) ⇌ H(+) + NADH(2-) + (S)-methylmalonate semialdehyde in the intracellular. 3-Hydroxy-2-methylpropanoate:NAD+ oxidoreductase (EC 1.1.1.31, 1.1.1.35), encoded by Rh054_04586.
- H(+) + NADH(2-) + NH4(+) + 4-methyl-2-oxopentanoate ⇌ L-leucine zwitterion + H2O + NAD(+) in the intracellular. L-leucine:NAD+ oxidoreductase (deaminating) (EC 1.4.1.9), encoded by Rh054_03345.
- 4-methyl-2-oxopentanoate + L-glutamate ⇌ L-leucine zwitterion + 2-oxoglutarate in the intracellular. L-Leucine:2-oxoglutarate aminotransferase (EC 2.6.1.42, 2.6.1.6, 2.6.1.67), encoded by Rh054_03345 or MetaCyc_GI4V_613_MONOMER.
- 3-methyl-2-oxobutanoate + L-glutamate ⇌ L-valine zwitterion + 2-oxoglutarate in the intracellular. L-Valine:2-oxoglutarate aminotransferase (EC 2.6.1.42, 2.6.1.6), encoded by Rh054_03345 or MetaCyc_GI4V_613_MONOMER.
- 2-oxoglutarate + L-isoleucine zwitterion ⇌ (S)-3-methyl-2-oxovalerate + L-glutamate in the intracellular. L-Isoleucine:2-oxoglutarate aminotransferase (EC 2.6.1.42, 2.6.1.67), encoded by Rh054_03345 or MetaCyc_GI4V_613_MONOMER.
- H2O + L-isoleucine zwitterion + dioxygen ⇌ NH4(+) + hydrogen peroxide + (S)-3-methyl-2-oxovalerate in the intracellular. L-Isoleucine:oxygen oxidoreductase (deaminating) (EC 1.4.3.2), encoded by Rh054_03345.
- H(+) + NADH(2-) + NH4(+) + 3-methyl-2-oxobutanoate ⇌ L-valine zwitterion + H2O + NAD(+) in the intracellular. L-Valine:NAD+ oxidoreductase(deaminating) (EC 1.4.1.23, 1.4.1.9), encoded by Rh054_03345.
- H(+) + (S)-methylmalonyl-CoA(5-) + ADP + phosphate ⇌ ATP + bicarbonate + propionyl-CoA(4-) in the intracellular. Propanoyl-CoA:carbon-dioxide ligase (ADP-forming) (EC 6.4.1.3), encoded by Rh054_05260 or Rh054_05265.
- H2O + methacrylyl-CoA ⇌ (S)-3-hydroxyisobutyryl-CoA in the intracellular. (S)-3-Hydroxyisobutyryl-CoA hydro-lyase (EC 4.2.1.17), encoded by Rh054_04586.